# Asparagine Biosynthesis (SMP0404365)

Organism: Escherichia coli IHE3034
Category: Metabolite Pathway / Metabolic
Propagated by homology from SMP0000833

## Description
Asparagine is an amino acid used in protein synthesis, specifically the biosynthesis of glycoproteins. In E.coli, L-asparagine can be synthesized from L-aspartic acid by either utilizing asparagine synthetase B with L-glutamine or ammonia. Both reactions are driven by ATP however the reaction with ammonia utilizes both asparagine synthetase B and aspartate-ammonia ligase.

## References
PMID 1973930, PMID 8905232, PMID 9278503, PMID 6117826, PMID 6357950, PMID 7686882, PMID 3897210, PMID 3521591, PMID 6378205, PMID 16738553, PMID 2670682, PMID 9097039, PMID 2407723, PMID 2144836